Amino sugar and nucleotide sugar metabolism in an organism or community that the file does not name
Subsystem of Aphanizomenon_flos-aquae_NIES-81_net_KBase_model (jackmeersman/ComputationalBiologyResearch), a genome-scale metabolic model of an organism or community that the file does not name. It holds 15 reactions and 24 genes.
The model file names no subsystems; reactions are grouped by the subsystem or pathway that their identifiers have in BiGG, VMH, KEGG or MetaCyc, so a group may be only a fragment of its pathway.

1. CDP-3,6-dideoxy-D-glucose 2-epimerase, EC 5.1.3.10
   CDPparatose <=> CDPtyvelose  (cytosol_0)
   Genes: kb|g.215706.CDS.1950

2. N-Acetyl-D-glucosamine-6-phosphate amidohydrolase, EC 3.5.1.25
   H2O + N-Acetyl-D-glucosamine 6-phosphate <=> Acetate + D-Glucosamine phosphate  (cytosol_0)
   Genes: kb|g.215706.CDS.5780

3. D-Glucosamine 1-phosphate 1,6-phosphomutase, EC 5.4.2.10
   D-Glucosamine1-phosphate <=> D-Glucosamine phosphate  (cytosol_0)
   Genes: kb|g.215706.CDS.2099 or kb|g.215706.CDS.3356

4. N-Acetyl-D-glucosamine 6-phosphate 2-epimerase, EC 5.1.3.9
   N-Acetyl-D-glucosamine 6-phosphate <=> N-Acetylmannosamine 6-phosphate  (cytosol_0)
   Genes: kb|g.215706.CDS.5424

5. UDP-N-acetylmuramate:NADP+ oxidoreductase, EC 1.1.1.158, 1.3.1.98
   NADP + UDP-MurNAc <=> NADPH + H+ + UDP-N-acetylglucosamine enolpyruvate  (cytosol_0)
   Genes: kb|g.215706.CDS.4373

6. Phosphoenolpyruvate UDP N acetyl D glucosamine 1 carboxyvinyl transferase, EC 2.5.1.7
   UDP-N-acetylglucosamine + Phosphoenolpyruvate <=> Phosphate + UDP-N-acetylglucosamine enolpyruvate  (cytosol_0)
   Genes: kb|g.215706.CDS.3391

7. chitobiose N acetylglucosaminohydrolase, EC 3.2.1.52
   H2O + Chitobiose => 2 N-Acetyl-D-glucosamine  (cytosol_0)
   Genes: kb|g.215706.CDS.2322

8. Acetyl-CoA:D-glucosamine-1-phosphate N-acetyltransferase, EC 2.3.1.157
   Acetyl-CoA + D-Glucosamine1-phosphate => CoA + H+ + N-Acetyl-D-glucosamine1-phosphate  (cytosol_0)
   Genes: (kb|g.215706.CDS.5295) and (kb|g.215706.CDS.5295)

9. UTP:N-acetyl-alpha-D-glucosamine-1-phosphate uridylyltransferase, EC 2.7.7.23
   UTP + N-Acetyl-D-glucosamine1-phosphate <=> PPi + UDP-N-acetylglucosamine  (cytosol_0)
   Genes: ((kb|g.215706.CDS.5295) and (kb|g.215706.CDS.5295)) or ((kb|g.215706.CDS.942))

10. UDP-N-acetyl-D-glucosamine 2-epimerase, EC 3.2.1.183, 5.1.3.14
   H2O + UDP-N-acetylglucosamine => UDP + N-Acetyl-D-mannosamine  (cytosol_0)
   Genes: kb|g.215706.CDS.1950

11. phosphoenolpyruvate N acetyl D mannosamine C 1 carboxyvinyltransferase phosphate hydrolysing 2 carboxy 2 oxoethyl forming, EC 2.5.1.56, 4.1.3.19
   H2O + Phosphoenolpyruvate + N-Acetyl-D-mannosamine => Phosphate + Neu5Ac  (cytosol_0)
   Genes: kb|g.215706.CDS.2929 or kb|g.215706.CDS.2703 or kb|g.215706.CDS.2203

12. CTP N acetylneuraminate cytidylyltransferase, EC 2.7.7.43
   CTP + Neu5Ac => PPi + H+ + CMP-N-acetylneuraminate  (cytosol_0)
   Genes: kb|g.215706.CDS.2518 or kb|g.215706.CDS.2374 or kb|g.215706.CDS.2126 or kb|g.215706.CDS.1066

13. UDP-N-acetyl-D-glucosamine 4-epimerase, EC 5.1.3.2, 5.1.3.7
   UDP-N-acetylglucosamine <=> UDP-N-acetyl-D-galactosamine  (cytosol_0)
   Genes: kb|g.215706.CDS.3454 or kb|g.215706.CDS.1776 or kb|g.215706.CDS.1059 or kb|g.215706.CDS.3963 or kb|g.215706.CDS.2338 or kb|g.215706.CDS.3467

14. UDP-N-acetyl-D-glucosamine 2-epimerase, EC 5.1.3.14
   UDP-N-acetylglucosamine <=> UDP-N-acetyl-D-mannosamine  (cytosol_0)
   Genes: kb|g.215706.CDS.1950

15. ATP:D-galacturonate 1-phosphotransferase, EC 2.7.1.44
   ATP + D-Galacturonate <=> ADP + H+ + D-Galacturonate 1-phosphate  (cytosol_0)
   Genes: kb|g.215706.CDS.522

Genes: kb|g.215706.CDS.2518, kb|g.215706.CDS.2374, kb|g.215706.CDS.2126, kb|g.215706.CDS.1066, kb|g.215706.CDS.1950, kb|g.215706.CDS.3454, kb|g.215706.CDS.1776, kb|g.215706.CDS.1059, kb|g.215706.CDS.3963, kb|g.215706.CDS.2338, kb|g.215706.CDS.3467, kb|g.215706.CDS.5780, kb|g.215706.CDS.2929, kb|g.215706.CDS.2703, kb|g.215706.CDS.2203, kb|g.215706.CDS.5424, kb|g.215706.CDS.4373, kb|g.215706.CDS.3391, kb|g.215706.CDS.2322, kb|g.215706.CDS.5295, kb|g.215706.CDS.522, kb|g.215706.CDS.2099, kb|g.215706.CDS.3356, kb|g.215706.CDS.942